Path2Models BMID000000141835: Biotin metabolism
Organism: Gallibacterium anatis (strain UMN179)
18 reactions and 16 genes.
The model assigns no subsystems; reactions are grouped by the KEGG pathway of their KEGG reaction, so a group may be only a fragment of its pathway. Arrows are two-way because the pipeline did not curate directions.

- H(+) + AMP + Holo-[carboxylase] ⇌ biotinyl-5'-AMP + Apo-[carboxylase] in the intracellular. Biotinyl-5'-AMP:apo-[carboxylase] ligase (AMP-forming) (EC 6.3.4.10, 6.3.4.11, 6.3.4.15, 6.3.4.9), encoded by UMN179_01714.
- H(+) + ATP + biotin ⇌ diphosphate(3-) + biotinyl-5'-AMP in the intracellular. biotin:CoA ligase (AMP-forming) (EC 6.2.1.11, 6.3.4.10, 6.3.4.11, 6.3.4.15, 6.3.4.9), encoded by UMN179_01714.
- diphosphate(3-) + AMP + pimeloyl-CoA(5-) ⇌ CoA + pimelate(2-) + ATP in the intracellular. 6-Carboxyhyxanoate:CoA ligase (AMP-forming) (EC 6.2.1.14), encoded by MetaCyc_GHKG_2211_MONOMER.
- 3 H(+) + dethiobiotin(1-) + ADP + phosphate ⇌ 7,8-diaminononanoate cation + CO(2) + ATP in the intracellular. 7,8-Diaminononanoate:carbon-dioxide cyclo-ligase (EC 6.3.3.3), encoded by UMN179_00069 or UMN179_02205 or MetaCyc_GHKG_68_MONOMER or MetaCyc_GHKG_2260_MONOMER.
- H(+) + L-alanine zwitterion + pimeloyl-CoA(5-) ⇌ 8-amino-7-oxononanoic acid zwitterion + CoA + CO(2) in the intracellular. 6-Carboxyhexanoyl-CoA:L-alanine C-carboxyhexanoyltransferase (decarboxylating) (EC 2.3.1.47), encoded by UMN179_02157 or MetaCyc_GHKG_2211_MONOMER.
- 8-amino-7-oxononanoic acid zwitterion + S-adenosyl-L-methionine ⇌ 7,8-diaminononanoate cation + S-adenosyl-4-methylthio-2-oxobutanoate in the intracellular. S-Adenosyl-L-methionine:8-amino-7-oxononanoate aminotransferase (EC 2.6.1.62), encoded by UMN179_02188 or MetaCyc_GHKG_2243_MONOMER.
- 8-amino-7-oxononanoic acid zwitterion + CO(2) + holo-[acyl-carrier protein] ⇌ Pimelyl-[acyl-carrier protein] + L-alanine zwitterion in the intracellular. RXN-11484.c (EC 2.3.1.47), encoded by UMN179_02157.
- Pimelyl-[acyl-carrier protein] + methanol ⇌ Pimelyl-[acyl-carrier protein] methyl ester + H2O in the intracellular. pimelyl-[acyl-carrier protein] methyl ester hydrolase (EC 3.1.1.85), encoded by UMN179_02158.
- H(+) + NADPH + Enoylpimeloyl-[acp] methyl ester ⇌ Pimelyl-[acyl-carrier protein] methyl ester + NADP(+) in the intracellular. pimelyl-[acyl-carrier protein]-methyl-ester:NADP+ oxidoreductase (EC 1.3.1.10), encoded by UMN179_01854.
- H(+) + NADPH + 3-Ketoglutaryl-[acp] methyl ester ⇌ NADP(+) + 3-Hydroxyglutaryl-[acp] methyl ester in the intracellular. 3-hydroxyglutaryl-[acp]-methyl-ester:NADP+ oxidoreductase (EC 1.1.1.100), encoded by UMN179_00974.
- H2O + Enoylglutaryl-[acp] methyl ester ⇌ 3-Hydroxyglutaryl-[acp] methyl ester in the intracellular. 3-hydroxyglutaryl-[acp]-methyl-ester hydro-lyase (EC 4.2.1.59), encoded by UMN179_01878.
- H(+) + NADPH + Enoylglutaryl-[acp] methyl ester ⇌ NADP(+) + Glutaryl-[acp] methyl ester in the intracellular. glutaryl-[acp]-methyl-ester:NADP+ oxidoreductase (EC 1.3.1.10), encoded by UMN179_01854.
- CO(2) + holo-[acyl-carrier protein] + 3-Ketopimeloyl-[acp] methyl ester ⇌ carboxyacetyl-[acyl-carrier protein] + Glutaryl-[acp] methyl ester in the intracellular. glutaryl-[acp]-methyl-ester:malonyl-[acyl-carrier protein] C-acyltransferase (decarboxylating) (EC 2.3.1.179, 2.3.1.41), encoded by UMN179_00311.
- H(+) + S-adenosyl-L-homocysteine + Malonyl-[acp] methyl ester ⇌ S-adenosyl-L-methionine + carboxyacetyl-[acyl-carrier protein] in the intracellular. S-adenosyl-L-methionine:malonyl-CoA O-methyltransferase (EC 2.1.1.197), encoded by UMN179_02159.
- 2 H(+) + dethiobiotin(1-) + 2 S-adenosyl-L-methionine + 2 e(-) + a sulfur acceptor ⇌ biotin + 2 5'-deoxyadenosine + 2 L-methionine zwitterion in the intracellular. dethiobiotin:sulfur sulfurtransferase (EC 2.8.1.6), encoded by UMN179_02116.
- CO(2) + holo-[acyl-carrier protein] + 3-Ketoglutaryl-[acp] methyl ester ⇌ carboxyacetyl-[acyl-carrier protein] + Malonyl-[acp] methyl ester in the intracellular. malonyl-[acyl-carrier protein]-methyl-ester:malonyl-[acyl-carrier protein] C-acyltransferase (EC 2.3.1.179, 2.3.1.41), encoded by UMN179_00311.
- H(+) + NADPH + 3-Ketopimeloyl-[acp] methyl ester ⇌ NADP(+) + 3-Hydroxypimeloyl-[acp] methyl ester in the intracellular. 3-hydroxypimeloyl-[acp]-methyl-ester:NADP+ oxidoreductase (EC 1.1.1.100), encoded by UMN179_00974.
- H2O + Enoylpimeloyl-[acp] methyl ester ⇌ 3-Hydroxypimeloyl-[acp] methyl ester in the intracellular. 3-hydroxypimeloyl-[acp]-methyl-ester hydro-lyase (EC 4.2.1.59), encoded by UMN179_01878.